C_beijerinckii_13821 (DriesClose/Validation-PaRMMoSaHN): gondoate biosynthesis (anaerobic)
Organism: an organism or community that the file does not name
56 reactions and 11 genes.

1. Dodecanoyl-[acyl-carrier protein]:malonyl-CoA C-acyltransferase(decarboxylating, oxoacyl- and enoyl-reducing), EC 1.3.1.9
   H+ + NADH + (2E)-Dodecenoyl-[acp] -> NAD + Dodecanoyl-ACP  (cytosol)
   Genes: EGBHEG_01665 or EGBHEG_01720

2. dodecanoyl-[acyl-carrier-protein]:malonyl-[acyl-carrier-protein] C-acyltransferase (decarboxylating), EC 2.3.1.179, 2.3.1.41
   H+ + Dodecanoyl-ACP + Malonyl-acyl-carrierprotein- -> CO2 + 3-oxotetradecanoyl-acp + ACP  (cytosol)
   Genes: EGBHEG_01720 or EGBHEG_11405 or EGBHEG_18875 or EGBHEG_18895 or EGBHEG_25505 or EGBHEG_25510 or EGBHEG_25580

3. (3R)-3-Hydroxytetradecanoyl-[acyl-carrier-protein]:NADP+ oxidoreductase, EC 2.3.1.86
   NADP + HMA <-> H+ + NADPH + 3-oxotetradecanoyl-acp  (cytosol)
   Genes: EGBHEG_01720 or EGBHEG_12445 or EGBHEG_14800

4. (3R)-3-Hydroxybutanoyl-[acyl-carrier-protein] hydro-lyase, EC 4.2.1.59, 4.2.1.58, 4.2.1.60, 4.2.1.61
   (R)-3-Hydroxybutanoyl-[acyl-carrier protein] -> H2O + But-2-enoyl-[acyl-carrier protein]  (cytosol)
   Genes: EGBHEG_18905

5. Butyryl-[acyl-carrier protein]:malonyl-CoA C-acyltransferase(decarboxylating, oxoacyl- and enoyl-reducing), EC 1.3.1.9
   H+ + NADH + But-2-enoyl-[acyl-carrier protein] -> NAD + Butyryl-ACP  (cytosol)
   Genes: EGBHEG_01665 or EGBHEG_01720

6. butyryl-[acyl-carrier protein]:malonyl-[acyl-carrier-protein] C-acyltransferase (decarboxylating), EC 2.3.1.179, 2.3.1.41
   H+ + Butyryl-ACP + Malonyl-acyl-carrierprotein- -> CO2 + 3-Oxohexanoyl-[acp] + ACP  (cytosol)
   Genes: EGBHEG_01720 or EGBHEG_11405 or EGBHEG_18875 or EGBHEG_18895 or EGBHEG_25505 or EGBHEG_25510 or EGBHEG_25580

7. (3R)-3-Hydroxyhexanoyl-[acyl-carrier-protein]:NADP+ oxidoreductase, EC 2.3.1.86
   NADP + D-3-Hydroxyhexanoyl-[acp] <-> H+ + NADPH + 3-Oxohexanoyl-[acp]  (cytosol)
   Genes: EGBHEG_01720 or EGBHEG_12445 or EGBHEG_14800

8. 3-hydroxyacyl-[acyl-carrier-protein] dehydratase (n-C4:0), EC 4.2.1.59, 4.2.1.58, 4.2.1.60, 4.2.1.61
   (R)-3-Hydroxyacyl-[acyl-carrier protein] <-> H2O + But-2-enoyl-[acyl-carrier protein]  (cytosol)
   Genes: EGBHEG_18905

9. (3R)-3-Hydroxybutanoyl-[acyl-carrier-protein] hydro-lyase, EC 2.3.1.86
   D-3-Hydroxyhexanoyl-[acp] <-> H2O + (2E)-Hexenoyl-[acp]  (cytosol)
   Genes: EGBHEG_01720 or EGBHEG_18905

10. Hexanoyl-[acyl-carrier protein]:malonyl-CoA C-acyltransferase(decarboxylating, oxoacyl- and enoyl-reducing), EC 1.3.1.9
   H+ + NADH + (2E)-Hexenoyl-[acp] -> NAD + Hexanoyl-ACP  (cytosol)
   Genes: EGBHEG_01665 or EGBHEG_01720

11. hexanoyl-[acyl-carrier protein]:malonyl-[acyl-carrier-protein] C-acyltransferase (decarboxylating), EC 2.3.1.179, 2.3.1.41
   H+ + Hexanoyl-ACP + Malonyl-acyl-carrierprotein- -> CO2 + 3-oxooctanoyl-acp + ACP  (cytosol)
   Genes: EGBHEG_01720 or EGBHEG_11405 or EGBHEG_18875 or EGBHEG_18895 or EGBHEG_25505 or EGBHEG_25510 or EGBHEG_25580

12. (3R)-3-Hydroxyoctanoyl-[acyl-carrier-protein]:NADP+ oxidoreductase, EC 2.3.1.86
   NADP + (R)-3-Hydroxyoctanoyl-[acyl-carrier protein] <-> H+ + NADPH + 3-oxooctanoyl-acp  (cytosol)
   Genes: EGBHEG_01720 or EGBHEG_12445 or EGBHEG_14800

13. (3R)-3-Hydroxypalmitoyl-[acyl-carrier-protein] hydro-lyase, EC 2.3.1.86
   R-3-hydroxypalmitoyl-acyl-carrierprotein- <-> H2O + (2E)-Hexadecenoyl-[acp]  (cytosol)
   Genes: EGBHEG_01720 or EGBHEG_18905

14. Hexadecanoyl-[acyl-carrier protein]:malonyl-CoA C-acyltransferase(decarboxylating, oxoacyl- and enoyl-reducing), EC 1.3.1.9
   H+ + NADH + (2E)-Hexadecenoyl-[acp] -> NAD + hexadecanoyl-acp  (cytosol)
   Genes: EGBHEG_01665 or EGBHEG_01720

15. trans hexadecenoyl-[acp] reductase, EC 1.3.1.9
   H+ + NADH + (2E)-Hexadecenoyl-[acp] -> NAD + Palmitoyl-ACP  (cytosol)
   Genes: EGBHEG_01665

16. 3-oxoacyl-[acyl-carrier-protein] synthase (n-C18:0), EC 2.3.1.179, 2.3.1.41
   H+ + Malonyl-acyl-carrierprotein- + Palmitoyl-ACP -> CO2 + ACP + 3-Oxooctadecanoyl-[acyl-carrier protein]  (cytosol)
   Genes: EGBHEG_11405 or EGBHEG_18895 or EGBHEG_25505 or EGBHEG_25510

17. 3-oxoacyl-[acyl-carrier-protein] reductase (n-C18:0), EC 1.1.1.100
   H+ + NADPH + 3-Oxooctadecanoyl-[acyl-carrier protein] <-> NADP + R-3-Hydroxyoctadecanoyl-acyl-carrierprotein-  (cytosol)
   Genes: EGBHEG_12445 or EGBHEG_14800

18. 3-hydroxyacyl-[acyl-carrier-protein] dehydratase (n-C18:0), EC 4.2.1.59, 4.2.1.58, 4.2.1.60, 4.2.1.61
   R-3-Hydroxyoctadecanoyl-acyl-carrierprotein- -> H2O + trans-octadec-2-enoyl-[acyl-carrier protein]  (cytosol)
   Genes: EGBHEG_18905

19. (3R)-3-Hydroxybutanoyl-[acyl-carrier-protein] hydro-lyase, EC 2.3.1.86
   (R)-3-Hydroxyoctanoyl-[acyl-carrier protein] -> H2O + (2E)-Octenoyl-[acp]  (cytosol)
   Genes: EGBHEG_01720 or EGBHEG_18905

20. Octanoyl-[acyl-carrier protein]:malonyl-CoA C-acyltransferase(decarboxylating, oxoacyl- and enoyl-reducing), EC 1.3.1.9
   H+ + NADH + (2E)-Octenoyl-[acp] -> NAD + Octanoyl-ACP  (cytosol)
   Genes: EGBHEG_01665 or EGBHEG_01720

21. Octanoyl-[acyl-carrier protein]:malonyl-[acyl-carrier-protein] C-acyltransferase (decarboxylating), EC 2.3.1.179, 2.3.1.41
   H+ + Octanoyl-ACP + Malonyl-acyl-carrierprotein- -> CO2 + 3-oxodecanoyl-acp + ACP  (cytosol)
   Genes: EGBHEG_01720 or EGBHEG_11405 or EGBHEG_18875 or EGBHEG_18895 or EGBHEG_25505 or EGBHEG_25510 or EGBHEG_25580

22. (3R)-3-Hydroxydecanoyl-[acyl-carrier-protein]:NADP+ oxidoreductase, EC 2.3.1.86
   H+ + NADPH + 3-oxodecanoyl-acp -> NADP + (R)-3-Hydroxydecanoyl-[acyl-carrier protein]  (cytosol)
   Genes: EGBHEG_01720 or EGBHEG_12445 or EGBHEG_14800

23. (3R)-3-Hydroxybutanoyl-[acyl-carrier-protein] hydro-lyase, EC 2.3.1.86
   (R)-3-Hydroxydecanoyl-[acyl-carrier protein] <-> H2O + (2E)-Decenoyl-[acp]  (cytosol)
   Genes: EGBHEG_01720 or EGBHEG_18905

24. Decanoyl-[acyl-carrier protein]:malonyl-CoA C-acyltransferase(decarboxylating, oxoacyl- and enoyl-reducing), EC 1.3.1.9
   H+ + NADH + (2E)-Decenoyl-[acp] -> NAD + Decanoyl-ACP  (cytosol)
   Genes: EGBHEG_01665 or EGBHEG_01720

25. Decanoyl-[acyl-carrier protein]:malonyl-[acyl-carrier-protein] C-acyltransferase (decarboxylating), EC 2.3.1.179, 2.3.1.41
   H+ + Decanoyl-ACP + Malonyl-acyl-carrierprotein- -> CO2 + 3-oxododecanoyl-acp + ACP  (cytosol)
   Genes: EGBHEG_01720 or EGBHEG_11405 or EGBHEG_18875 or EGBHEG_18895 or EGBHEG_25505 or EGBHEG_25510 or EGBHEG_25580

26. (3R)-3-Hydroxydodecanoyl-[acyl-carrier-protein]:NADP+ oxidoreductase, EC 2.3.1.86
   NADP + D-3-Hydroxydodecanoyl-[acp] <-> H+ + NADPH + 3-oxododecanoyl-acp  (cytosol)
   Genes: EGBHEG_01720 or EGBHEG_12445 or EGBHEG_14800

27. (3R)-3-Hydroxypalmitoyl-[acyl-carrier-protein] hydro-lyase, EC 2.3.1.86
   HMA <-> H2O + (2E)-Tetradecenoyl-[acp]  (cytosol)
   Genes: EGBHEG_01720 or EGBHEG_18905

28. Tetradecanoyl-[acyl-carrier protein]:malonyl-CoA C-acyltransferase(decarboxylating, oxoacyl- and enoyl-reducing), EC 1.3.1.9
   H+ + NADH + (2E)-Tetradecenoyl-[acp] -> NAD + Myristoyl-ACP  (cytosol)
   Genes: EGBHEG_01665 or EGBHEG_01720

29. Tetradecanoyl-[acyl-carrier protein]:malonyl-[acyl-carrier-protein] C-acyltransferase (decarboxylating), EC 2.3.1.179, 2.3.1.41
   H+ + Myristoyl-ACP + Malonyl-acyl-carrierprotein- -> CO2 + 3-oxohexadecanoyl-acp + ACP  (cytosol)
   Genes: EGBHEG_01720 or EGBHEG_11405 or EGBHEG_18875 or EGBHEG_18895 or EGBHEG_25505 or EGBHEG_25510 or EGBHEG_25580

30. (3R)-3-Hydroxypalmitoyl-[acyl-carrier-protein]:NADP+ oxidoreductase, EC 2.3.1.86
   NADP + R-3-hydroxypalmitoyl-acyl-carrierprotein- <-> H+ + NADPH + 3-oxohexadecanoyl-acp  (cytosol)
   Genes: EGBHEG_01720 or EGBHEG_12445 or EGBHEG_14800

31. (3R)-3-Hydroxybutanoyl-[acyl-carrier protein]:NADP+ oxidoreductase, EC 2.3.1.86
   NADP + (R)-3-Hydroxybutanoyl-[acyl-carrier protein] <-> H+ + NADPH + Acetoacetyl-ACP  (cytosol)
   Genes: EGBHEG_01720 or EGBHEG_12445 or EGBHEG_14800

32. Acyl-[acyl-carrier-protein]:malonyl-[acyl-carrier-protein] C-acyltransferase (decarboxylating), EC 2.3.1.179, 2.3.1.41
   H+ + Malonyl-acyl-carrierprotein- + Acetyl-ACP -> CO2 + Acetoacetyl-ACP + ACP  (cytosol)
   Genes: EGBHEG_01720 or EGBHEG_11405 or EGBHEG_18875 or EGBHEG_18895 or EGBHEG_25505 or EGBHEG_25510 or EGBHEG_25580

33. acyl-[acyl-carrier-protein]:NAD+ oxidoreductase, EC 1.3.1.9
   H+ + NADH + trans-2,3-Dehydroacyl-[acyl-carrier protein] -> NAD + Acyl-[acyl-carrier protein]  (cytosol)
   Genes: EGBHEG_01665

34. (3R)-3-Hydroxypalmitoyl-[acyl-carrier protein] hydro-lyase, EC 4.2.1.59, 4.2.1.58, 4.2.1.60, 4.2.1.61
   R-3-hydroxypalmitoyl-acyl-carrierprotein- <-> H2O + 2-Hexadecenoyl-[acyl-carrier protein]  (cytosol)
   Genes: EGBHEG_18905

35. rxn07579, EC 1.3.1.9
   H+ + NADH + (2E)-Octadecenoyl-[acp] -> NAD + Stearoyl-[acyl-carrier protein]  (cytosol)
   Genes: EGBHEG_01665

36. 3-oxoacyl-[acyl-carrier-protein] synthase (n-C12:1), EC 2.3.1.179, 2.3.1.41
   H+ + Malonyl-acyl-carrierprotein- + cis-dec-3-enoyl-[acyl-carrier protein] -> CO2 + ACP + 3-oxo-cis-dodec-5-enoyl-[acyl-carrier protein]  (cytosol)
   Genes: EGBHEG_11405 or EGBHEG_18895 or EGBHEG_25505 or EGBHEG_25510

37. 3-oxoacyl-[acyl-carrier-protein] reductase (n-C12:1), EC 1.1.1.100
   H+ + NADPH + 3-oxo-cis-dodec-5-enoyl-[acyl-carrier protein] <-> NADP + (R)-3-hydroxy-cis-dodec-5-enoyl-[acyl-carrier protein]  (cytosol)
   Genes: EGBHEG_12445 or EGBHEG_14800

38. 3-hydroxyacyl-[acyl-carrier-protein] dehydratase (n-C12:1), EC 4.2.1.59, 4.2.1.58, 4.2.1.60, 4.2.1.61
   (R)-3-hydroxy-cis-dodec-5-enoyl-[acyl-carrier protein] -> H2O + trans-3-cis-5-dodecenoyl-[acyl-carrier protein]  (cytosol)
   Genes: EGBHEG_18905

39. enoyl-[acyl-carrier-protein] reductase (NADH) (n-C12:1), EC 1.3.1.9
   H+ + NADH + trans-3-cis-5-dodecenoyl-[acyl-carrier protein] <-> NAD + cis-dodec-5-enoyl-[acyl-carrier protein]  (cytosol)
   Genes: EGBHEG_01665

40. 3-oxoacyl-[acyl-carrier-protein] synthase (n-C14:1), EC 2.3.1.179, 2.3.1.41
   H+ + Malonyl-acyl-carrierprotein- + cis-dodec-5-enoyl-[acyl-carrier protein] -> CO2 + ACP + 3-oxo-cis-myristol-7-eoyl-[acyl-carrier protein]  (cytosol)
   Genes: EGBHEG_11405 or EGBHEG_18895 or EGBHEG_25505 or EGBHEG_25510

41. 3-oxoacyl-[acyl-carrier-protein] reductase (n-C14:1), EC 1.1.1.100
   H+ + NADPH + 3-oxo-cis-myristol-7-eoyl-[acyl-carrier protein] <-> NADP + (R)-3-hydroxy-cis-myristol-7-eoyl-[acyl-carrier protein]  (cytosol)
   Genes: EGBHEG_12445 or EGBHEG_14800

42. 3-hydroxyacyl-[acyl-carrier-protein] dehydratase (n-C14:1), EC 4.2.1.59, 4.2.1.58, 4.2.1.60, 4.2.1.61
   (R)-3-hydroxy-cis-myristol-7-eoyl-[acyl-carrier protein] -> H2O + trans-3-cis-7-myristoleoyl-[acyl-carrier protein]  (cytosol)
   Genes: EGBHEG_18905

43. enoyl-[acyl-carrier-protein] reductase (NADH) (n-C14:1), EC 1.3.1.9
   H+ + NADH + trans-3-cis-7-myristoleoyl-[acyl-carrier protein] <-> NAD + Tetradecenoyl-ACP  (cytosol)
   Genes: EGBHEG_01665

44. 3-oxoacyl-[acyl-carrier-protein] synthase (n-C16:1), EC 2.3.1.179, 2.3.1.41
   H+ + Malonyl-acyl-carrierprotein- + Tetradecenoyl-ACP -> CO2 + ACP + 3-oxo-cis-palm-9-eoyl-[acyl-carrier protein]  (cytosol)
   Genes: EGBHEG_11405 or EGBHEG_18895 or EGBHEG_25505 or EGBHEG_25510

45. 3-oxoacyl-[acyl-carrier-protein] reductase (n-C16:1), EC 1.1.1.100
   H+ + NADPH + 3-oxo-cis-palm-9-eoyl-[acyl-carrier protein] <-> NADP + (R)-3-hydroxy-cis-palm-9-eoyl-[acyl-carrier protein]  (cytosol)
   Genes: EGBHEG_12445 or EGBHEG_14800

46. 3-hydroxyacyl-[acyl-carrier-protein] dehydratase (n-C16:1), EC 4.2.1.59, 4.2.1.58, 4.2.1.60, 4.2.1.61
   (R)-3-hydroxy-cis-palm-9-eoyl-[acyl-carrier protein] -> H2O + trans-3-cis-9-palmitoleoyl-[acyl-carrier protein]  (cytosol)
   Genes: EGBHEG_18905

47. enoyl-[acyl-carrier-protein] reductase (NADH) (n-C16:1), EC 1.3.1.9
   H+ + NADH + trans-3-cis-9-palmitoleoyl-[acyl-carrier protein] <-> NAD + Hexadecenoyl-ACP  (cytosol)
   Genes: EGBHEG_01665

48. 3-oxoacyl-[acyl-carrier-protein] synthase (n-C18:1), EC 2.3.1.179, 2.3.1.41
   H+ + Malonyl-acyl-carrierprotein- + Hexadecenoyl-ACP -> CO2 + ACP + 3-oxo-cis-vacc-11-enoyl-[acyl-carrier protein]  (cytosol)
   Genes: EGBHEG_11405 or EGBHEG_18895 or EGBHEG_25505 or EGBHEG_25510

49. 3-oxoacyl-[acyl-carrier-protein] reductase (n-C18:1), EC 1.1.1.100
   H+ + NADPH + 3-oxo-cis-vacc-11-enoyl-[acyl-carrier protein] <-> NADP + (R)-3-hydroxy-cis-vacc-11-enoyl-[acyl-carrier protein]  (cytosol)
   Genes: EGBHEG_12445 or EGBHEG_14800

50. 3-hydroxyacyl-[acyl-carrier-protein] dehydratase (n-C18:1), EC 4.2.1.59, 4.2.1.58, 4.2.1.60, 4.2.1.61
   (R)-3-hydroxy-cis-vacc-11-enoyl-[acyl-carrier protein] -> H2O + trans-3-cis-11-vacceoyl-[acyl-carrier protein]  (cytosol)
   Genes: EGBHEG_18905

51. enoyl-[acyl-carrier-protein] reductase (NADH) (n-C18:1), EC 1.3.1.9
   H+ + NADH + trans-3-cis-11-vacceoyl-[acyl-carrier protein] <-> NAD + Octadecenoyl-ACP  (cytosol)
   Genes: EGBHEG_01665

52. b-ketoacyl synthetase (Iso-C14:0), EC 2.3.1.179, 2.3.1.41
   12 H+ + 8 NADPH + 4 Malonyl-acyl-carrierprotein- + Iso-C6:0 ACP -> 4 H2O + 4 CO2 + 8 NADP + 4 ACP + Iso-C14:0 ACP  (cytosol)
   Genes: EGBHEG_11405 or EGBHEG_18895 or EGBHEG_25505 or EGBHEG_25510

53. b-ketoacyl synthetase (Iso-C15:0), EC 2.3.1.179, 2.3.1.41
   12 H+ + 8 NADPH + 4 Malonyl-acyl-carrierprotein- + Iso-C7:0 ACP -> 4 H2O + 4 CO2 + 8 NADP + 4 ACP + iso-C15:0 ACP  (cytosol)
   Genes: EGBHEG_11405 or EGBHEG_18895 or EGBHEG_25505 or EGBHEG_25510

54. b-ketoacyl synthetase (C15:0), EC 2.3.1.179, 2.3.1.41
   15 H+ + 10 NADPH + 5 Malonyl-acyl-carrierprotein- + Fatty Acid (n-C5:0 ACP) -> 5 H2O + 5 CO2 + 10 NADP + 5 ACP + pentadecanoyl-ACP (n-C15:0ACP)  (cytosol)
   Genes: EGBHEG_11405 or EGBHEG_18895 or EGBHEG_25505 or EGBHEG_25510

55. b-ketoacyl synthetase (Iso-C16:0), EC 2.3.1.179, 2.3.1.41
   15 H+ + 10 NADPH + 5 Malonyl-acyl-carrierprotein- + Iso-C6:0 ACP -> 5 H2O + 5 CO2 + 10 NADP + 5 ACP + Iso-C16:0 ACP  (cytosol)
   Genes: EGBHEG_11405 or EGBHEG_18895 or EGBHEG_25505 or EGBHEG_25510

56. b-ketoacyl synthetase (C17:0), EC 2.3.1.179, 2.3.1.41
   18 H+ + 12 NADPH + 6 Malonyl-acyl-carrierprotein- + Fatty Acid (n-C5:0 ACP) -> 6 H2O + 6 CO2 + 12 NADP + 6 ACP + heptadecanoyl-ACP (n-C17:0ACP)  (cytosol)
   Genes: EGBHEG_11405 or EGBHEG_18895 or EGBHEG_25505 or EGBHEG_25510